Lipopolysaccharide biosynthesis in Helicobacter pylori HP260ASii
Subsystem of AGORA2 Helicobacter pylori HP260ASii, a genome-scale metabolic model of Helicobacter pylori HP260ASii, version 2.01. It holds 31 reactions and 21 genes.
Reactions are grouped by the subsystem they have in other AGORA2 strains.

1. 3-deoxy-D-manno-octulosonic-acid 8-phosphate synthease, reversible, EC 2.5.1.55
   D-Arabinose 5-phosphate + H2O + Phosphoenolpyruvate <-> 3-Deoxy-D-manno-octulosonate 8-phosphate + phosphate  (cytoplasm)
   Genes: HMPREF1450_RS02905

2. 3-deoxy-manno-octulosonate-8-phosphatase, EC 3.1.3.45
   H2O + 3-Deoxy-D-manno-octulosonate 8-phosphate -> 3-Deoxy-D-manno-2-octulosonate + phosphate  (cytoplasm)
   Genes: HMPREF1450_RS03010

3. 3-deoxy-manno-octulosonate cytidylyltransferase, EC 2.7.7.38
   CTP + 3-Deoxy-D-manno-2-octulosonate -> CMP-3-deoxy-D-manno-octulosonate + Diphosphate  (cytoplasm)
   Genes: HMPREF1450_RS09105 or WP_001952354.1 or HMPREF1450_RS05810 or WP_000656951.1

4. 3-deoxy-D-manno-octulosonic acid transferase, EC 2.4.99.13
   CMP-3-deoxy-D-manno-octulosonate + KDO-lipid IV(A) <-> CMP + H+ + KDO(2)-lipid IV(A)  (cytoplasm)

5. Endotoxin Synthesis (lauroyl transferase), EC 2.3.1.-
   Dodecanoyl-ACP (n-C12:0ACP) + KDO(2)-lipid IV(A) -> acyl carrier protein + KDO(2)-lipid IV(A) with laurate  (cytoplasm)
   Genes: WP_025448800.1 or HMPREF1450_RS08850

6. Endotoxin Synthesis (myristoyl transferase), EC 2.3.1.-
   KDO(2)-lipid IV(A) with laurate + Myristoyl-ACP (n-C14:0ACP) -> acyl carrier protein + KDO(2)-lipid (A)  (cytoplasm)

7. heptosyltransferase I (LPS core synthesis), EC 2.4.1.-
   ADP-L-glycero-D-manno-heptose + KDO(2)-lipid (A) -> ADP + H+ + heptosyl-kdo2-lipidA  (cytoplasm)
   Genes: HMPREF1450_RS08855 or WP_001952320.1

8. heptosyltransferase II (LPS core synthesis), EC 2.4.1.-
   ADP-L-glycero-D-manno-heptose + heptosyl-kdo2-lipidA -> ADP + H+ + heptosyl-heptosyl-kdo2-lipidA  (cytoplasm)
   Genes: HMPREF1450_RS06880 or HMPREF1450_RS05365

9. LPS heptose kinase I (LPS core synthesis), EC 2.7.1.166
   ATP + heptosyl-heptosyl-kdo2-lipidA -> ADP + H+ + phospho-heptosyl-heptosyl-kdo2-lipidA  (cytoplasm)

10. heptosyltransferase III (LPS core synthesis), EC 2.4.1.-
   ADP-L-glycero-D-manno-heptose + phospho-heptosyl-heptosyl-kdo2-lipidA -> ADP + H+ + heptosyl-phospho-heptosyl-heptosyl-kdo2-lipidA  (cytoplasm)

11. LPS heptose kinase II (LPS core synthesis), EC 2.7.1.167
   ATP + heptosyl-phospho-heptosyl-heptosyl-kdo2-lipidA -> ADP + H+ + phospho-heptosyl-phospho-heptosyl-heptosyl-kdo2-lipidA  (cytoplasm)

12. 3-deoxy-D-manno-octulosonic acid transferase III (LPS core biosynthesis), EC 2.4.99.12
   CMP-3-deoxy-D-manno-octulosonate + phospho-heptosyl-phospho-heptosyl-heptosyl-kdo2-lipidA -> CMP + H+ + kdo-phospho-heptosyl-phospho-heptosyl-heptosyl-kdo2-lipidA  (cytoplasm)

13. rhamnosyltransferase I (LPS core biosynthesis), EC 2.4.1.-
   dTDP-L-rhamnose + kdo-phospho-heptosyl-phospho-heptosyl-heptosyl-kdo2-lipidA -> dTDP + H+ + inner core oligosaccharide lipid A (E coli)  (cytoplasm)

14. glucosyltransferase I (LPS core synthesis), EC 2.4.1.-
   inner core oligosaccharide lipid A (E coli) + UDPglucose -> glucosyl-inner core oligosaccharide lipid A + H+ + UDP  (cytoplasm)

15. galactosyltransferase I (LPS core synthesis), EC 2.4.1.-
   glucosyl-inner core oligosaccharide lipid A + UDPglucose -> galactosyl-glucosyl-inner core oligosaccharide lipid A + H+ + UDP  (cytoplasm)

16. glucosyltransferase II (LPS core synthesis), EC 2.4.1.-
   galactosyl-glucosyl-inner core oligosaccharide lipid A + UDPglucose -> glucosyl-galactosyl-glucosyl-inner core oligosaccharide lipid A + H+ + UDP  (cytoplasm)

17. glucosyltransferase III (LPS core synthesis), EC 2.4.1.-
   glucosyl-galactosyl-glucosyl-inner core oligosaccharide lipid A + UDPglucose -> glucosyl-glucosyl-galactosyl-glucosyl-inner core oligosaccharide lipid A + H+ + UDP  (cytoplasm)

18. heptosyltransferase IV (LPS core synthesis), EC 2.4.1.56
   ADP-L-glycero-D-manno-heptose + glucosyl-glucosyl-galactosyl-glucosyl-inner core oligosaccharide lipid A -> ADP + core oligosaccharide lipid A + H+  (cytoplasm)

19. 3-deoxy-D-manno-octulosonic acid transferase, EC 2.4.99.12
   CMP-3-deoxy-D-manno-octulosonate + 2,3,23-Tetrakis(beta-hydroxymyristoyl)-D-glucosaminyl-1,6-beta-D-glucosamine 1,4-bisphosphate -> CMP + H+ + KDO-lipid IV(A)  (cytoplasm)

20. 3-Deoxy-D-manno-octulosonate synthase, EC 4.1.2.23
   D-Arabinose + Pyruvate -> 3-Deoxy-D-manno-2-octulosonate  (cytoplasm)

21. sedoheptulose 7-phosphate isomerase (reversible), EC 5.3.1.-
   Sedoheptulose 7-phosphate <-> D-Glycero-D-manno-heptose 7-phosphate  (cytoplasm)

22. D-glycero-D-manno-heptose 7-phosphate kinase, EC 2.7.1.167, 2.7.7.70
   ATP + D-Glycero-D-manno-heptose 7-phosphate -> ADP + D-Glycero-D-manno-heptose 1,7-bisphosphate + H+  (cytoplasm)

23. D-glycero-D-manno-heptose 1,7-bisphosphate phosphatase, EC 3.1.3.82, 3.1.3.83
   D-Glycero-D-manno-heptose 1,7-bisphosphate + H2O -> D-Glycero-D-manno-heptose 1-phosphate + phosphate  (cytoplasm)
   Genes: HMPREF1450_RS09270

24. D-glycero-D-manno-hepose 1-phosphate adenyltransferase, EC 2.7.1.167, 2.7.7.70
   ATP + D-Glycero-D-manno-heptose 1-phosphate + H+ -> ADP-D-glycero-D-manno-heptose + Diphosphate  (cytoplasm)

25. ADP-D-glycero-D-manno-heptose epimerase, EC 5.1.3.20
   ADP-D-glycero-D-manno-heptose -> ADP-L-glycero-D-manno-heptose  (cytoplasm)
   Genes: HMPREF1450_RS09275

26. dTDP-4-dehydrorhamnose reductase, reversible, EC 1.1.1.133
   dTDP-4-dehydro-6-deoxy-L-mannose(2-) + H+ + NADPH <-> dTDP-L-rhamnose + NADP+  (cytoplasm)

27. UDP-3-O-acetylglucosamine deacetylase, EC 3.5.1.108
   H2O + UDP-3-O-(3-hydroxytetradecanoyl)-N-acetylglucosamine -> Acetate + UDP-3-O-(3-hydroxytetradecanoyl)-D-glucosamine  (cytoplasm)
   Genes: WP_001952235.1 or HMPREF1450_RS08300

28. UDP-3-O-(3-hydroxymyristoyl)glucosamine acyltransferase, EC 2.3.1.191
   (R)-3-Hydroxytetradecanoyl-[acyl-carrier protein] + UDP-3-O-(3-hydroxytetradecanoyl)-D-glucosamine -> acyl carrier protein + H+ + UDP-2,3-bis(3-hydroxytetradecanoyl)glucosamine  (cytoplasm)
   Genes: HMPREF1450_RS05910

29. Lipid A disaccaride synthase, EC 2.4.1.182
   2,3-Bis(3-hydroxytetradecanoyl)-beta-D-glucosaminyl 1-phosphate + UDP-2,3-bis(3-hydroxytetradecanoyl)glucosamine -> H+ + Lipid A Disaccharide + UDP  (cytoplasm)
   Genes: WP_001952570.1 or HMPREF1450_RS09235

30. Tetraacyldisaccharide 4kinase, EC 2.7.1.130
   ATP + Lipid A Disaccharide -> ADP + H+ + 2,3,23-Tetrakis(beta-hydroxymyristoyl)-D-glucosaminyl-1,6-beta-D-glucosamine 1,4-bisphosphate  (cytoplasm)
   Genes: WP_001952280.1 or HMPREF1450_RS08610

31. UDP-sugar hydrolase, EC 3.6.1.45
   H2O + UDP-2,3-bis(3-hydroxytetradecanoyl)glucosamine -> 2 H+ + 2,3-Bis(3-hydroxytetradecanoyl)-beta-D-glucosaminyl 1-phosphate + UMP  (cytoplasm)

Genes: HMPREF1450_RS09275, WP_025448800.1, HMPREF1450_RS08850, HMPREF1450_RS09270, HMPREF1450_RS08855, WP_001952320.1, HMPREF1450_RS06880, HMPREF1450_RS05365, HMPREF1450_RS09105, WP_001952354.1, HMPREF1450_RS05810, WP_000656951.1, HMPREF1450_RS03010, HMPREF1450_RS02905, WP_001952570.1, HMPREF1450_RS09235, WP_001952280.1, HMPREF1450_RS08610, HMPREF1450_RS05910, WP_001952235.1, HMPREF1450_RS08300